Tryptophan metabolism in Blautia obeum
Subsystem of 40520.94 (emmamglass/ProbioticsAndWomensHealth), a genome-scale metabolic model of Blautia obeum. It holds 8 reactions and 6 genes.
The model file names no subsystems; reactions are grouped by the subsystem or pathway that their identifiers have in BiGG, VMH, KEGG or MetaCyc, so a group may be only a fragment of its pathway.
Gene identifiers with a prefix, such as woc:BA177_12680, appear to be sequence matches in KEGG and can belong to other species.

1. 2-Aminomuconate Aminohydrolase, EC 3.5.99.5
   o-Aminomuconate + H2O → 4-Oxalocrotonate + NH3  (cytosol)
   Genes: woc:BA177_12680 or sufl:FIL70_14010

2. Indole Acetamide Hydrolase, EC 3.5.1.4
   Indole-3-acetamide + H2O → Indoleacetate + NH3  (cytosol)
   Genes: vei:Veis_0353 or lagg:B0E33_10030

3. Indole-3-acetaldehyde:NAD+ oxidoreductase, EC 1.2.1.3
   H2O + NAD + Indoleacetaldehyde ⇌ NADH + 2 H+ + Indoleacetate  (cytosol)
   Genes: rum:CK1_37570

4. Tryptamine:Oxygen Oxidoreductase(Deaminating), EC 1.4.3.22, 1.4.3.4, 1.4.3.6
   Tryptamine + H2O + O2 → Indoleacetaldehyde + NH3 + H2O2  (cytosol)
   Genes: sme:SM_b21110

5. Serotonin Oxidase, EC 1.4.3.4
   Serotonin + H2O + O2 → 5-Hydroxyindoleacetaldehyde + NH3 + H2O2  (cytosol)
   Genes: sme:SM_b21110

6. 5-Hydroxyindoleacetaldehyde:NAD+ oxidoreductase, EC 1.2.1.3
   H2O + NAD + 5-Hydroxyindoleacetaldehyde ⇌ 5-Hydroxyindoleacetate + NADH + 2 H+  (cytosol)
   Genes: rum:CK1_37570

7. 3-Hydroxykynurenamine:Oxygen Oxidoreductase(Deaminating)(Flavin-Containing), EC 1.4.3.4
   3-Hydroxykynurenamine + O2 → Quinoline-4,8-diol + NH3 + H2O2  (cytosol)
   Genes: sme:SM_b21110

8. 5-Hydroxykynurenamine:Oxygen Oxidoreductase(Deaminating)(Flavin-Containing), EC 1.4.3.4
   5-Hydroxykynurenamine + O2 → Quinoline-4,6-diol + NH3 + H2O2  (cytosol)
   Genes: sme:SM_b21110

Genes: woc:BA177_12680, sufl:FIL70_14010, vei:Veis_0353, lagg:B0E33_10030, sme:SM_b21110, rum:CK1_37570